AGORA2 Lachnoclostridium nov ERR171281: Urea cycle
Organism: Lachnoclostridium nov ERR171281
7 reactions and 11 genes.
Reactions are grouped by the subsystem they have in other AGORA2 strains.

reaction | equation | compartment | EC | gene rule | PMID
ACGS: N-acetylglutamate synthase | Acetyl-CoA + L-glutamate -> N-acetyl-L-glutamate(2-) + CoA + H+ | cytoplasm | 2.3.1.1 | ERR171281.contigs.RAST.CDS.1603 | -
ACODAr: Acetylornithine deacetylase, reversible | N(2)-acetyl-L-ornithine + H2O <-> Acetate + Ornithine | cytoplasm | 3.5.1.14, 3.5.1.16 | ERR171281.contigs.RAST.CDS.4727 or ERR171281.contigs.RAST.CDS.4520 | -
OCBT: ornithine carbamoyltransferase | Carbamoyl phosphate + Ornithine <-> L-citrulline + H+ + phosphate | cytoplasm | 2.1.3.3 | ERR171281.contigs.RAST.CDS.131 or ERR171281.contigs.RAST.CDS.4149 or ERR171281.contigs.RAST.CDS.4148 or ERR171281.contigs.RAST.CDS.2370 or ERR171281.contigs.RAST.CDS.4719 | -
AGPR: N-acetyl-g-glutamyl-phosphate reductase | 2-acetamido-5-oxopentanoate + NADP+ + phosphate <-> N-acetyl-L-gamma-glutamyl phosphate(3-) + H+ + NADPH | cytoplasm | 1.2.1.38 | ERR171281.contigs.RAST.CDS.1601 | -
ARGN: Arginase | L-arginine + H2O -> Ornithine + Urea | cytoplasm | 3.5.3.1 | ERR171281.contigs.RAST.CDS.876 | -
G5SADs: L-Glutamate 5-Semialdehyde Dehydratase (Spontaneous) | L-Glutamate 5-semialdehyde -> 1-Pyrroline-5-carboxylate + H2O + H+ | cytoplasm | - | - | -
SPMS: Spermidine Synthase | S-Adenosylmethioninamine + Putrescine -> 5-Methylthioadenosine + H+ + Spermidine | cytoplasm | 2.5.1.16 | ERR171281.contigs.RAST.CDS.3683 | -

Genes: ERR171281.contigs.RAST.CDS.1603, ERR171281.contigs.RAST.CDS.4727, ERR171281.contigs.RAST.CDS.4520, ERR171281.contigs.RAST.CDS.1601, ERR171281.contigs.RAST.CDS.876, ERR171281.contigs.RAST.CDS.131, ERR171281.contigs.RAST.CDS.4149, ERR171281.contigs.RAST.CDS.4148, ERR171281.contigs.RAST.CDS.2370, ERR171281.contigs.RAST.CDS.4719, ERR171281.contigs.RAST.CDS.3683